One subsystem of KBase model GCF_000215705.1, a genome-scale metabolic model of Ramlibacter tataouinensis TTB310: 27 reactions and 21 genes.
The model file names no subsystems; reactions are grouped by the subsystem or pathway that their identifiers have in BiGG, VMH, KEGG or MetaCyc, so a group may be only a fragment of its pathway.

1. Uroporphyrinogen I carboxy-lyase, EC 4.1.1.37
   4 H+ + UroporphyrinogenI ⇌ 4 CO2 + CoproporphyrinogenI  (cytosol)
   Genes: RTA_RS02530

2. ATP:cob(I)yrinic acid-a,c-diamide Cobeta-adenosyltransferase, EC 2.5.1.17
   ATP + H+ + Cob(I)yrinate diamide ⇌ Triphosphate + Adenosyl cobyrinate diamide  (cytosol)
   Genes: RTA_RS08435

3. ATP:cobinamide Cobeta-adenosyltransferase, EC 2.5.1.17
   ATP + H+ + Cobinamide ⇌ Triphosphate + Adenosyl cobinamide  (cytosol)
   Genes: RTA_RS08435

4. Adenosyl cobinamide kinase, EC 2.7.1.156
   ATP + Adenosyl cobinamide ⇌ ADP + H+ + Adenosyl cobinamide phosphate  (cytosol)
   Genes: RTA_RS08410

5. adenosylcobyric acid:(R)-1-aminopropan-2-yl phosphate ligase, EC 6.3.1.10
   ATP + (R)-1-Aminopropan-2-yl phosphate + Adenosylcobyric acid ⇌ ADP + Phosphate + H+ + Adenosyl cobinamide phosphate  (cytosol)
   Genes: RTA_RS08440

6. Adenosyl cobinamide phosphate guanyltransferase, EC 2.7.7.62
   GTP + Adenosyl cobinamide phosphate ⇌ PPi + H+ + Adenosylcobinamide-GDP  (cytosol)
   Genes: RTA_RS08410

7. Adenosylcobalamin 5'-phosphate synthase, EC 2.7.8.26
   alpha-Ribazole + Adenosylcobinamide-GDP ⇌ H+ + GMP + Calomide  (cytosol)
   Genes: RTA_RS08460 and RTA_RS18055

8. rxn04413, EC 2.7.1.156
   GTP + Adenosyl cobinamide ⇌ GDP + H+ + Adenosyl cobinamide phosphate  (cytosol)
   Genes: RTA_RS08410

9. adenosylcobyric acid:(R)-1-aminopropan-2-ol ligase (ADP-forming), EC 6.3.1.10
   ATP + 1-Aminopropan-2-ol + Adenosylcobyric acid ⇌ ADP + Phosphate + H+ + Adenosyl cobinamide  (cytosol)
   Genes: RTA_RS08440

10. adenosylcobyric acid synthase (glutamine-hydrolysing), EC 6.3.5.10
   4 H2O + 4 ATP + 4 L-Glutamine + Adenosyl cobyrinate diamide ⇌ 4 ADP + 4 Phosphate + 4 L-Glutamate + 4 H+ + Adenosylcobyric acid  (cytosol)
   Genes: RTA_RS08450

11. L-Glutamate:tRNA(Glu) ligase (AMP-forming), EC 6.1.1.17, 6.1.1.24
   ATP + L-Glutamate + tRNA-Glu → PPi + AMP + H+ + L-Glutamyl-tRNA-Glu  (cytosol)
   Genes: RTA_RS05485

12. L-glutamate-semialdehyde: NADP+ oxidoreductase(L-glutamyl-tRNA(Glu)-forming), EC 1.2.1.70
   NADPH + H+ + L-Glutamyl-tRNA-Glu ⇌ NADP + L-Glutamate1-semialdehyde + tRNA-Glu  (cytosol)
   Genes: RTA_RS14845

13. (S)-4-Amino-5-oxopentanoate 4,5-aminomutase, EC 5.4.3.8
   5-Aminolevulinate ⇌ L-Glutamate1-semialdehyde  (cytosol)
   Genes: RTA_RS17490

14. 5-aminolevulinate hydro-lyase (adding 5-aminolevulinate and cyclizing; porphobilinogen-forming), EC 4.2.1.24
   2 5-Aminolevulinate → 2 H2O + H+ + Porphobilinogen  (cytosol)
   Genes: RTA_RS01575

15. porphobilinogen:(4-[2-carboxyethyl]-3-[carboxymethyl]pyrrol-2-yl)methyltransferase (hydrolysing), EC 2.5.1.61, 4.3.1.8
   H2O + 4 Porphobilinogen → 4 NH3 + Hydroxymethylbilane  (cytosol)
   Genes: RTA_RS14680

16. Hydroxymethylbilane hydro-lyase(cyclizing), EC 4.2.1.75
   Hydroxymethylbilane ⇌ H2O + UroporphyrinogenIII  (cytosol)
   Genes: RTA_RS14675

17. Uroporphyrinogen-III carboxy-lyase, EC 4.1.1.37
   4 H+ + UroporphyrinogenIII ⇌ 4 CO2 + CoproporphyrinogenIII  (cytosol)
   Genes: RTA_RS02530

18. Coproporphyrinogen:oxygen oxidoreductase(decarboxylating), EC 1.3.3.3
   O2 + 2 H+ + CoproporphyrinogenIII ⇌ 2 H2O + 2 CO2 + ProtoporphyrinogenIX  (cytosol)
   Genes: RTA_RS10845

19. Protoporphyrinogen-IX:oxygen oxidoreductase, EC 1.3.3.4
   3 O2 + 2 ProtoporphyrinogenIX → 6 H2O + 2 Protoporphyrin  (cytosol)

20. protoheme ferro-lyase (protoporphyrin-forming), EC 4.99.1.1
   Protoporphyrin + Fe2+ ⇌ Heme + 2 H+  (cytosol)
   Genes: RTA_RS08045

21. protoheme IX farnesyltransferase, EC 2.5.1.-
   H2O + Heme + Farnesyldiphosphate ⇌ PPi + H+ + hemeO  (cytosol)
   Genes: RTA_RS17220

22. L-threonine-O-3-phosphate carboxy-lyase, EC 4.1.1.81
   H+ + L-Threonine phosphate → CO2 + (R)-1-Aminopropan-2-yl phosphate  (cytosol)
   Genes: RTA_RS08445

23. Fe(II):oxygen oxidoreductase, EC 1.16.3.1
   O2 + 4 H+ + 4 Fe2+ ⇌ 2 H2O + 4 fe3  (cytosol)
   Genes: RTA_RS18560 and RTA_RS12000

24. Nicotinate-nucleotide:dimethylbenzimidazole phospho-D-ribosyltransferase, EC 2.4.2.21
   Nicotinate ribonucleotide + Dimethylbenzimidazole ⇌ H+ + Niacin + alpha-Ribazole 5'-phosphate  (cytosol)
   Genes: RTA_RS08455

25. alpha-ribazole 5-phosphate phosphatase, EC 3.1.3.73
   H2O + alpha-Ribazole 5'-phosphate → Phosphate + alpha-Ribazole  (cytosol)
   Genes: RTA_RS08465

26. S-Adenosyl-L-methionine:uroporphyrin-III C-methyltransferase, EC 1.3.1.76
   NAD + Precorrin 2 → NADH + 2 H+ + Sirohydrochlorin  (cytosol)

27. S-Adenosyl-L-methionine:uroporphyrin-III C-methyltransferase, EC 4.99.1.4
   Sirohydrochlorin + Fe2+ → 2 H+ + Siroheme  (cytosol)

Subsystem: Porphyrin and chlorophyll metabolism